One subsystem of Bl_obeum_A2162 (cumbof/muODE), a genome-scale metabolic model of an organism or community that the file does not name: 3 reactions and 2 genes.

1. Formate:tetrahydrofolate ligase (ADP-forming), EC 6.3.4.3
   ATP + Formate + Tetrahydrofolate => ADP + Phosphate + 10-Formyltetrahydrofolate  (cytosol)
   Genes: NZ_DS483518_1_577

2. 5,10-Methenyltetrahydrofolate 5-hydrolase(decyclizing), EC 3.5.4.9
   H2O + 5-10-Methenyltetrahydrofolate <=> H+ + 10-Formyltetrahydrofolate  (cytosol)
   Genes: NZ_DS483518_1_575

3. 5,10-methylenetetrahydrofolate:NADP+ oxidoreductase, EC 1.5.1.5
   NADP + 5-10-Methylenetetrahydrofolate <=> NADPH + 5-10-Methenyltetrahydrofolate  (cytosol)
   Genes: NZ_DS483518_1_575

Genes: NZ_DS483518_1_577, NZ_DS483518_1_575

Subsystem: LWP-GS